Organism: Saccharomyces cerevisiae
Category: Metabolic

Description:
The biosynthesis of cardiolipin (CL) begins in the endoplasmic reticulum. Glycerone phosphate interacts with an NADPH resulting in the release of NADP and glycerol 3-phosphate. Glycerol 3-phosphate reacts with glycerol-3-phosphate O-acyltransferase resulting in the release of 1-acyl-sn-glycerol 3-phosphate (lysophosphatidic acid or LysoPA). The resulting compound reacts with an acyl-CoA via lysophosphatidate acyltransferase, resulting in the release of a phosphatidic acid (PA or 1,2-diacyl-sn-glycerol 3-phosphate). Phosphatidic acid is transported to the mitochondrial outer membrane. Once in, it gets transported into the mitochondrial inner membrane. The phosphatidic acid reacts with cytidine triphosphate through a phosphatidate cytidyltransferase resulting in the release of a CDP-diacylglycerol (CDP-DG). The resulting compound reacts with a glycerol 3-phosphate through a CDP-diacylglycerol-glycerol-3-phosphate 3-phosphatidyltransferase resulting in the release of cytidine monophosphate and phosphatidylglycerophosphate (PGP). PGP reacts with phosphatidylglycerophosphatase GEP4 resulting in the release of phosphatidylglycerol (PG). PG reacts with a CDP-DG through a cardiolipin synthase resulting in the release of CL and cytidine monophosphate. Cardiolipin remodelling begins with the removal of an acyl chain to form 1-monolysocardiolipin (1-MLCL) via the lipase Cld1p. This is followed by the enzyme Taz1p transferring an acyl chain from a phospholipid (e.g. phosphatidylcholine) to reform cardiolipin.

Proteins:
Glycerol-3-phosphate O-acyltransferase 2 (GPT2, P36148); Glycerol-3-phosphate O-acyltransferase 1 (SCT1, P32784); acyl-CoA:lyso-phospholipid acyltransferase (ALE1, Q08548); Probable 1-acyl-sn-glycerol-3-phosphate acyltransferase (SLC1, P33333); Lipase 4 (TGL4, P36165); Lysophosphatidic acid:oleoyl-CoA acyltransferase 1 (LOA1, Q06508); Lipase 5 (TGL5, Q12043); CDP-diacylglycerol--glycerol-3-phosphate 3-phosphatidyltransferase (PGS1, P25578); Phosphatidate cytidylyltransferase, mitochondrial (TAM41, P53230); Phosphatidylglycerophosphatase GEP4, mitochondrial (GEP4, P38812); Protein UPS1, mitochondrial (UPS1, Q05776); Mitochondrial distribution and morphology protein 34 (MDM34, P53083); Phosphatidate cytidylyltransferase (CDS1, P38221); Mitochondrial distribution and morphology protein 35 (MDM35, O60200); Maintenance of mitochondrial morphology protein 1 (MMM1, P41800); Mitochondrial distribution and morphology protein 10 (MDM10, P18409); Mitochondrial distribution and morphology protein 12 (MDM12, Q92328); Cardiolipin synthase (CMP-forming) (CRD1, Q07560); lipase Cldp1 (CENPK1137D_3078, N1P9W4); transacylase Taz1p (CENPK1137D_1833, N1NWI7)

Metabolites:
(2E)-Hexadecenoyl-CoA; 1-MLCL(0:0/16:0/16:0/16:0); 1-palmitoylglycerol 3-phosphate; 2-MLCL(16:0/16:0/16:0/0:0); CDP-DG(14:1(9Z)/16:1(9Z)); CDP-DG(18:1(11Z)/22:1(9Z)); CL(14:1(9Z)/16:1(9Z)/18:1(11Z)/22:1(9Z)); Coenzyme A; Cytidine monophosphate; Cytidine triphosphate; Glycerol 3-phosphate; Glycerone phosphate; Hydrogen Ion; NADP; NADPH; PA(14:1(9Z)/16:1(9Z)); PG(14:1(9Z)/16:1(9Z)); PGP(14:1(9Z)/16:1(9Z)); Palmityl-CoA; Phosphate; Pyrophosphate; Water

Reactions and transport:
1. Hydrogen Ion + Glycerone phosphate + NADPH => NADP + Glycerol 3-phosphate
2. (2E)-Hexadecenoyl-CoA + Glycerol 3-phosphate => Coenzyme A + 1-palmitoylglycerol 3-phosphate; catalyst: Glycerol-3-phosphate O-acyltransferase (GPT2, SCT1)
3. Palmityl-CoA + 1-palmitoylglycerol 3-phosphate => Coenzyme A + PA(14:1(9Z)/16:1(9Z)); catalyst: oleoyl-CoA: lysophosphatidate acyltransferase (LOA1, ALE1, TGL4, SLC1, TGL5)
4. Transport: PA(14:1(9Z)/16:1(9Z)) [Mitochondrial Outer Membrane] => PA(14:1(9Z)/16:1(9Z)) [Inner Membrane]; transporter: Ups1/Mdm35p heterodimer (UPS1, MDM35)
5. Transport: PA(14:1(9Z)/16:1(9Z)) [Endoplasmic Reticulum] => PA(14:1(9Z)/16:1(9Z)) [Mitochondrial Outer Membrane]; transporter: ERMES COMPLEX (MMM1, MDM12, MDM10, MDM34)
6. PA(14:1(9Z)/16:1(9Z)) + Cytidine triphosphate + Hydrogen Ion => CDP-DG(14:1(9Z)/16:1(9Z)) + Pyrophosphate; catalyst: Phosphatidate cytidylyltransferase (CDS1, TAM41); EC 2.7.7.41
7. CDP-DG(14:1(9Z)/16:1(9Z)) + Glycerol 3-phosphate => PGP(14:1(9Z)/16:1(9Z)) + Cytidine monophosphate + Hydrogen Ion; catalyst: CDP-diacylglycerol--glycerol-3-phosphate 3-phosphatidyltransferase (PGS1); EC 2.7.8.5
8. PGP(14:1(9Z)/16:1(9Z)) + Water => PG(14:1(9Z)/16:1(9Z)) + Phosphate; catalyst: Phosphatidylglycerophosphatase GEP4, mitochondrial (GEP4); EC 3.1.3.27
9. PG(14:1(9Z)/16:1(9Z)) + CDP-DG(18:1(11Z)/22:1(9Z)) => Cytidine monophosphate + Hydrogen Ion + CL(14:1(9Z)/16:1(9Z)/18:1(11Z)/22:1(9Z)); catalyst: Cardiolipin synthase (CMP-forming) (CRD1); EC 2.7.8.41
10. CL(14:1(9Z)/16:1(9Z)/18:1(11Z)/22:1(9Z)) => CL(14:1(9Z)/16:1(9Z)/18:1(11Z)/22:1(9Z)) (the change is not specified)
11. CL(14:1(9Z)/16:1(9Z)/18:1(11Z)/22:1(9Z)) => 1-MLCL(0:0/16:0/16:0/16:0); catalyst: lipase Cldp1 (CENPK1137D_3078)
12. 1-MLCL(0:0/16:0/16:0/16:0) => 2-MLCL(16:0/16:0/16:0/0:0)
13. 2-MLCL(16:0/16:0/16:0/0:0) => 2-MLCL(16:0/16:0/16:0/0:0) (the change is not specified)
14. 2-MLCL(16:0/16:0/16:0/0:0) => CL(14:1(9Z)/16:1(9Z)/18:1(11Z)/22:1(9Z)); catalyst: transacylase Taz1p (CENPK1137D_1833)

Pathway: Cardiolipin Biosynthesis CL(14:1(9Z)/16:1(9Z)/18:1(11Z)/22:1(9Z)) (SMP0010378, PW011236)